Path2Models BMID000000142057: Fructose and mannose metabolism
Organism: Propionibacterium acnes 6609
13 reactions and 19 genes.
The model assigns no subsystems; reactions are grouped by the KEGG pathway of their KEGG reaction, so a group may be only a fragment of its pathway. Arrows are two-way because the pipeline did not curate directions.

reaction | equation | compartment | EC | gene rule | PMID
D-fructose-1,6-bisphosphate D-glyceraldehyde-3-phosphate-lyase (glycerone-phosphate-forming) | D-fructofuranose 1,6-bisphosphate(4-) <-> D-glyceraldehyde 3-phosphate + glycerone phosphate | intracellular | 4.1.2.13 | TIB1ST10_10235 or TIB1ST10_10295 | -
D-glyceraldehyde-3-phosphate aldose-ketose-isomerase | glycerone phosphate <-> D-glyceraldehyde 3-phosphate | intracellular | 5.3.1.1 | TIB1ST10_04225 | -
D-Fructose 1-phosphate D-glyceraldehyde-3-phosphate-lyase | D-glyceraldehyde + glycerone phosphate <-> D-fructofuranose 1-phosphate(2-) | intracellular | 4.1.2.13 | TIB1ST10_10235 or TIB1ST10_10295 | -
Protein-N(pai)-phosphohistidine:sugar N(pai)-phosphotransferase | 2 H(+) + Protein histidine + D-fructofuranose 1-phosphate(2-) <-> beta-D-fructofuranose + Protein N(pi)-phospho-L-histidine | intracellular | 2.7.1.69 | TIB1ST10_00720 or TIB1ST10_11385 | -
Protein-N(pai)-phosphohistidine:sugar N(pai)-phosphotransferase | 2 H(+) + Protein histidine + D-sorbitol-6-phosphate <-> D-mannitol + Protein N(pi)-phospho-L-histidine | intracellular | 2.7.1.69 | TIB1ST10_04740 | -
Protein-N(pai)-phosphohistidine:sugar N(pai)-phosphotransferase | 2 H(+) + D-glucitol 6-phosphate + Protein histidine <-> D-glucitol + Protein N(pi)-phospho-L-histidine | intracellular | 2.7.1.69 | TIB1ST10_01820 or TIB1ST10_07630 or TIB1ST10_07635 or TIB1ST10_07640 | -
ATP:D-fructose 1-phosphotransferase | H(+) + ADP + D-fructofuranose 1-phosphate(2-) <-> beta-D-fructofuranose + ATP | intracellular | 2.7.1.3 | TIB1ST10_00720 or TIB1ST10_11385 | -
ATP:D-fructose-6-phosphate 1-phosphotransferase | H(+) + D-fructofuranose 1,6-bisphosphate(4-) + ADP <-> ATP + beta-D-fructofuranose 6-phosphate(2-) | intracellular | 2.7.1.11 | TIB1ST10_00465 or TIB1ST10_00725 or TIB1ST10_11545 | -
D-mannose-6-phosphate aldose-ketose-isomerase | beta-D-fructofuranose 6-phosphate(2-) <-> D-mannopyranose 6-phosphate(2-) | intracellular | 5.3.1.8 | TIB1ST10_00045 or TIB1ST10_02305 | -
D-mannose 6-phosphate 1,6-phosphomutase | alpha-D-mannose 1-phosphate(2-) <-> D-mannopyranose 6-phosphate(2-) | intracellular | 5.4.2.8 | TIB1ST10_08860 | -
diphosphate:D-fructose-6-phosphate 1-phosphotransferase | H(+) + D-fructofuranose 1,6-bisphosphate(4-) + phosphate <-> diphosphate(3-) + beta-D-fructofuranose 6-phosphate(2-) | intracellular | 2.7.1.90 | TIB1ST10_05595 or TIB1ST10_00465 or TIB1ST10_00725 or TIB1ST10_11545 | -
D-Fructose-1,6-bisphosphate 1-phosphohydrolase | H2O + D-fructofuranose 1,6-bisphosphate(4-) <-> beta-D-fructofuranose 6-phosphate(2-) + phosphate | intracellular | 3.1.3.11 | TIB1ST10_00465 or TIB1ST10_00725 or TIB1ST10_11545 | -
L-fucose aldose-ketose-isomerase | L-fuculose <-> L-fucose | intracellular | 5.3.1.25, 5.3.1.3 | TIB1ST10_03150 or TIB1ST10_03155 | -